Glycerolipid metabolism in Staphylococcus lugdunensis (strain N920143)
Subsystem of Path2Models BMID000000142318, a genome-scale metabolic model of Staphylococcus lugdunensis (strain N920143). It holds 6 reactions and 7 genes.
The model assigns no subsystems; reactions are grouped by the KEGG pathway of their KEGG reaction, so a group may be only a fragment of its pathway. Arrows are two-way because the pipeline did not curate directions.

- H(+) + 3-phospho-D-glycerate + ADP <-> D-glycerate + ATP in the intracellular. ATP:(R)-glycerate 3-phosphotransferase (EC 2.7.1.31), encoded by SLUG_05720 or SLUG_20580.
- H(+) + UDP + 3-D-Glucosyl-1,2-diacylglycerol <-> UDP-D-glucose(2-) + 1,2-diacyl-sn-glycerol in the intracellular. UDPglucose:1,2-diacylglycerol 3-D-glucosyltransferase (EC 2.4.1.157), encoded by SLUG_18450.
- a 1,2-diacylglycerol-3-phosphate + CoA <-> 1-acyl-sn-glycerol 3-phosphate + acyl-CoA in the intracellular. acyl-CoA:1-acyl-sn-glycerol-3-phosphate 2-O-acyltransferase (EC 2.3.1.51), encoded by SLUG_12020.
- CoA + 1-acyl-sn-glycerol 3-phosphate <-> acyl-CoA + sn-glycerol 3-phosphate(2-) in the intracellular. acyl-CoA:sn-glycerol-3-phosphate 1-O-acyltransferase (EC 2.3.1.15), encoded by SLUG_15460 or SLUG_16740.
- H(+) + sn-glycerol 3-phosphate(2-) + ADP <-> ATP + alditol in the intracellular. ATP:glycerol 3-phosphotransferase (EC 2.7.1.30), encoded by SLUG_15950.
- H2O + sn-glycerol 3-phosphate(2-) <-> alditol + phosphate in the intracellular. sn-glycerol-3-phosphate phosphohydrolase (EC 3.1.3.21), encoded by SLUG_15950.